Stilbenoid, diarylheptanoid and gingerol biosynthesis in Corynebacterium jeikeium (strain K411)
Subsystem of Path2Models BMID000000141918, a genome-scale metabolic model of Corynebacterium jeikeium (strain K411). It holds 1 reaction and 1 gene.
The model assigns no subsystems; reactions are grouped by the KEGG pathway of their KEGG reaction, so a group may be only a fragment of its pathway. Arrows are two-way because the pipeline did not curate directions.

1. R04257, EC 1.14.-.-
   piceatannol ⇌ trans-resveratrol  (intracellular)
   Genes: jk0924